Sulfur metabolism in Toxoplasma gondii ME49
Subsystem of model_Tgondii (BioSystemsUM/merlinv4_paper), a genome-scale metabolic model of Toxoplasma gondii ME49. It holds 6 reactions and 7 genes.

1. L-Homocysteine + H2O <=> Hydrogen sulfide + Ammonia + 2-Oxobutanoate (R01283__in), EC 4.4.1.2
   H2O + L-Homocysteine <=> 2-Oxobutanoate + Ammonia + Hydrogen sulfide  (inside)
   Genes: TGME49_312930

2. O-Acetyl-L-serine + Hydrogen sulfide <=> L-Cysteine + Acetate (R00897__in), EC 2.5.1.65, 2.5.1.47
   Hydrogen sulfide + O-Acetyl-L-serine <=> Acetate + L-Cysteine  (inside)
   Genes: TGME49_259180 or TGME49_312930 or TGME49_278910

3. 3'-Phosphoadenylyl sulfate + H2O <=> Adenylyl sulfate + Orthophosphate (R00508__in), EC 3.1.3.7
   H2O + 3'-Phosphoadenylyl sulfate <=> Orthophosphate + Adenylyl sulfate  (inside)
   Genes: TGME49_223672

4. ATP + Sulfate <=> Diphosphate + Adenylyl sulfate (R00529__in), EC 2.7.7.4
   ATP + Sulfate <=> Diphosphate + Adenylyl sulfate  (inside)
   Genes: TGME49_282230

5. Thiosulfate + Cyanide ion <=> Sulfite + Thiocyanate (R01931__in), EC 2.8.1.1
   Thiosulfate + Cyanide ion <=> Sulfite + Thiocyanate  (inside)
   Genes: TGME49_314422

6. Sulfite + Oxygen + H2O <=> Sulfate + Hydrogen peroxide (R00533__in), EC 1.8.3.1
   H2O + Oxygen + Sulfite <=> Sulfate + Hydrogen peroxide  (inside)
   Genes: TGME49_295720